Drug metabolism in Salmonella enterica subsp enterica serovar Enteritidis str CDC 2010K 1445
Subsystem of AGORA2 Salmonella enterica subsp enterica serovar Enteritidis str CDC 2010K 1445, a genome-scale metabolic model of Salmonella enterica subsp enterica serovar Enteritidis str CDC 2010K 1445, version 2.01. It holds 11 reactions and 2 genes.

- 5-Aminosalicylic Acid (Mesalamine) + Acetyl-CoA -> N-Acetyl-5-Aminosalicylic Acid + CoA in the cytosol. 5-aminosalicylic acid acetylation, encoded by 886717.3.2470_48.peg.
- Chloramphenicol [periplasm] + H+ [cytosol] + NADPH [cytosol] <-> H2O [cytosol] + NADP+ [cytosol] + Nitrosochloramphenicol [periplasm]. Chloramphenicol Microbiota nitroreduction, periplasmatic, no gene assigned.
- 4 H+ [cytosol] + 0.5 O2 [cytosol] + Ubiquinol-8 [cytosol] -> H2O [cytosol] + 4 H+ [periplasm] + Ubiquinone-8 [cytosol]. Cytochrome Cbb3 oxidase (Ubiquinol), periplasmatic, no gene assigned.
- Clonazepam [periplasm] + 3 H+ [cytosol] + 3 NADPH [cytosol] <-> 7-Aminoclonazepam [periplasm] + 2 H2O [cytosol] + 3 NADP+ [cytosol]. Clonazepam Microbiota nitroreduction, periplasmatic, no gene assigned.
- 5-Fluorocytosine + H2O + H+ -> 5-Fluorouracil + Ammonium in the cytosol. Cytosine Deaminase (5-Fluorocytosine), encoded by 886717.3.1800.peg.
- ATP [cytosol] + H2O [cytosol] + potassium [periplasm] -> ADP [cytosol] + H+ [periplasm] + potassium [cytosol] + phosphate [cytosol]. H+/K+ Gastric/Non-Gastric P-ATPase And ABC ATPase, periplasmatic (EC 3.6.3.10, 3.6.3.12), no gene assigned.
- Acetyl-CoA + Isoniazid <-> N-Acetylisoniazid + CoA in the cytosol. 5-aminosalicylic acid acetylation, encoded by 886717.3.2470_48.peg.
- 3 H+ [periplasm] + 3 NADPH [cytosol] + Nitrazepam, Benzalin, Neozepam [periplasm] <-> 7-Amino Nitrozepam [periplasm] + 2 H2O [periplasm] + 3 NADP+ [cytosol]. Nitrazepam Microbiota nitroreduction, periplasmatic, no gene assigned.
- 2-Demethylmenaquinol 8 [cytosol] + selenate [periplasm] -> 2-Demethylmenaquinone 8 [cytosol] + H2O [periplasm] + selenite [periplasm]. Selenate reductase (2-demethylmenaquinone), periplasmatic, no gene assigned.
- Menaquinol 8 [cytosol] + selenate [periplasm] -> H2O [periplasm] + Menaquinone 8 [cytosol] + selenite [periplasm]. Selenate reductase (Menaquinol), periplasmatic, no gene assigned.
- 2 H+ [periplasm] + NADH [cytosol] + NADP+ [cytosol] -> 2 H+ [cytosol] + NAD+ [cytosol] + NADPH [cytosol]. NAD(P) transhydrogenase, periplasmatic (EC 1.6.1.1), no gene assigned.

Genes: 886717.3.2470_48.peg, 886717.3.1800.peg